One subsystem of filtered-Reactions.tbl (DriesClose/Validation-PaRMMoSaHN), a genome-scale metabolic model of an organism or community that the file does not name: 3 reactions and 2 genes.

1. L-glutamine:D-fructose-6-phosphate isomerase (deaminating), EC 2.6.1.16, 5.3.1.19
   L-Glutamine + D-fructose-6-phosphate <=> L-Glutamate + D-Glucosamine phosphate  (cytosol)
   Genes: MAHDIM_06085

2. L-glutamine:D-fructose-6-phosphate isomerase (deaminating), EC 2.6.1.16, 5.3.1.19
   L-Glutamine + 6-O-phosphonato-beta-D-fructofuranose <=> L-Glutamate + D-Glucosamine phosphate  (cytosol)
   Genes: MAHDIM_06085

3. D-Glucosamine 1-phosphate 1,6-phosphomutase, EC 5.4.2.10
   D-Glucosamine1-phosphate <=> D-Glucosamine phosphate  (cytosol)
   Genes: MAHDIM_02760

Subsystem: CMP-legionaminate biosynthesis I